1655.52 (emmamglass/Bacterial_Pathogens_GENRE_Database): Butirosin and neomycin biosynthesis
Organism: Actinomyces naeslundii
3 reactions and 4 genes.
The model file names no subsystems; reactions are grouped by the subsystem or pathway that their identifiers have in BiGG, VMH, KEGG or MetaCyc, so a group may be only a fragment of its pathway.
Gene identifiers with a prefix, such as ane:AN27039_1947, appear to be sequence matches in KEGG and can belong to other species.

- 2-Deoxystreptamine + UDP-N-acetylglucosamine ⇌ 2'-N-Acetylparomamine + UDP in the cytosol. Udp-N-Acetyl-D-Glucosamine:2-Deoxystreptamine N-Acetyl-D-Glucosaminyltransferase (EC 2.4.1.-, 2.4.1.283), encoded by ag:CAE46947.
- NADPH + FMN + H+ ⇌ NADP + FMNH2 in the cytosol. FMN reductase (EC 1.5.1.-, 1.5.1.29, 1.5.1.38), encoded by ane:AN27039_1947 or aos:AXE84_08365 or ag:BAE07058.
- NAD + FMNH2 ⇌ NADH + FMN + H+ in the cytosol. FMNH2:NAD+ oxidoreductase (EC 1.5.1.-, 1.5.1.29, 1.5.1.39), encoded by ag:BAE07058.